Aminosugar metabolism in Salmonella enterica subsp enterica serovar Enteritidis str P125109
Subsystem of AGORA2 Salmonella enterica subsp enterica serovar Enteritidis str P125109, a genome-scale metabolic model of Salmonella enterica subsp enterica serovar Enteritidis str P125109, version 2.01. It holds 16 reactions and 16 genes.

reaction | equation | compartment | EC | gene rule | PMID
ACGAMK: N-Acetylglucosamine Kinase | N-acetyl-D-glucosamine + ATP -> N-acetyl-D-glucosamine 6-phosphate(2-) + ADP + H+ | cytosol | 2.7.1.59 | - | -
AGDC: N-Acetylglucosamine-6-Phosphate Deacetylase | N-acetyl-D-glucosamine 6-phosphate(2-) + H2O -> Acetate + D-Glucosamine 6-phosphate | cytosol | 3.5.1.25 | SEN_RS03330 | -
G6PDA: Glucosamine-6-Phosphate Deaminase | D-Glucosamine 6-phosphate + H2O -> D-Fructose 6-phosphate + Ammonium | cytosol | 3.5.99.6 | SEN_RS03335 | -
GF6PTA: Glutamine-Fructose-6-Phosphate Transaminase | D-Fructose 6-phosphate + L-glutamine -> D-Glucosamine 6-phosphate + L-glutamate | cytosol | 2.6.1.16 | 550537.3.3912.peg or 550537.3.4580.peg | -
AMANAPEr: N-acetylmannosamine 6-phosphate epimerase | N-acetyl-D-mannosamine 6-phosphate(2-) <-> N-acetyl-D-glucosamine 6-phosphate(2-) | cytosol | 5.1.3.9 | SEN_RS05130 or SEN_RS16490 | -
ACNML: N-Acetylneuraminate lyase | N-acetylneuraminate -> N-acetyl-D-mannosamine + Pyruvate | cytosol | 4.1.3.3 | SEN_RS16500 | -
AMANK: N-Acetyl-D-Mannosamine Kinase | N-acetyl-D-mannosamine + ATP -> N-acetyl-D-mannosamine 6-phosphate(2-) + ADP + H+ | cytosol | 2.7.1.60 | SEN_RS16485 | -
UAG2EMA: UDP-N-acetyl-D-glucosamine 2-epimerase (Hydrolysis) | H2O + UDP-N-acetyl-alpha-D-glucosamine(2-) <-> N-acetyl-D-mannosamine + H+ + UDP | cytosol | 3.2.1.183, 5.1.3.14, 5.1.3.7 | SEN_RS19355 | -
CDPGHL: CDPglucose 4,6-hydro-lyase | CDPglucose -> CDP-4-dehydro-6-deoxy-D-glucose + H2O | cytosol | 4.2.1.45 | SEN_RS10875 | -
HEX10: Hexokinase (D-Glucosamine:ATP) | ATP + D-Glucosamine -> ADP + D-Glucosamine 6-phosphate + H+ | cytosol | 2.7.1.1, 2.7.1.8 | - | -
UAGDP: UDP-N-Acetylglucosamine Diphosphorylase | N-Acetyl-D-glucosamine 1-phosphate + H+ + UTP -> Diphosphate + UDP-N-acetyl-alpha-D-glucosamine(2-) | cytosol | 2.7.7.23 | 550537.3.3913_5_4.peg | -
UAG2E: UDP-N-acetylglucosamine 2-epimerase | UDP-N-acetyl-alpha-D-glucosamine(2-) <-> UDP-N-acetyl-D-mannosamine | cytosol | 5.1.3.14 | SEN_RS19355 | -
UACMAMO: UDP-N-acetyl-D-mannosamine oxidoreductase | H2O + 2 NAD+ + UDP-N-acetyl-D-mannosamine -> 3 H+ + 2 NADH + UDP-N-acetyl-D-mannosaminouronate | cytosol | 1.1.1.336 | SEN_RS19360 | -
UAG4E: UDP-N-Acetylglucosamine 4-Epimerase | UDP-N-acetyl-alpha-D-glucosamine(2-) <-> UDP-N-acetyl-D-galactosamine(2-) | cytosol | 5.1.3.7 | SEN_RS03740 or (SEN_RS10865 or SEN_RS03740) | -
UAGAAT: UDP-N-acetylglucosamine acyltransferase | (R)-3-Hydroxytetradecanoyl-[acyl-carrier protein] + UDP-N-acetyl-alpha-D-glucosamine(2-) <-> acyl carrier protein + UDP-3-O-(3-hydroxytetradecanoyl)-N-acetylglucosamine | cytosol | 2.3.1.129 | SEN_RS01180 | -
UAGCVT_r: UDP-N-acetylglucosamine 1-carboxyvinyltransferase (EC 2.5.1.7) | Phosphoenolpyruvate + UDP-N-acetyl-alpha-D-glucosamine(2-) <-> phosphate + UDP-N-acetyl-3-O-(1-carboxyvinyl)-D-glucosamine | cytosol | 2.5.1.7 | SEN_RS16335 | -